Pathway: Carbon metabolism - Paenalkalicoccus suaedae
KEGG pathway psua01200
Organism: Paenalkalicoccus suaedae (Prokaryotes > Bacteria > Bacilli > Paenalkalicoccus)
Projected from a reference pathway through KEGG orthologs, so not all of it need apply to this organism.
Class: Pathway map

[Glycolysis (Embden-Meyerhof pathway), glucose => pyruvate (module M00001, complete in this genome)]
Step 1: alpha-D-Glucose => alpha-D-Glucose 6-phosphate. ATP + alpha-D-Glucose <=> ADP + alpha-D-Glucose 6-phosphate (R01786, EC 2.7.1.2). Catalysed by glucokinase: FLK61_29805, FLK61_38080, FLK61_40320.
Step 2: alpha-D-Glucose 6-phosphate <=> D-Fructose 6-phosphate (R13199, EC 5.3.1.9). Catalysed by glucose-6-phosphate isomerase: FLK61_36515.
Step 3: D-Fructose 6-phosphate => D-Fructose 1,6-bisphosphate. ATP + D-Fructose 6-phosphate <=> ADP + D-Fructose 1,6-bisphosphate (R00756, EC 2.7.1.11). Catalysed by 6-phosphofructokinase 1: pfkA (FLK61_31180), pfkA (FLK61_35840).
Step 4: D-Fructose 1,6-bisphosphate <=> Glycerone phosphate + D-Glyceraldehyde 3-phosphate (R01068, EC 4.1.2.13). Catalysed by fructose-bisphosphate aldolase, class II: fba (FLK61_39930).
Step 5: Glycerone phosphate <=> D-Glyceraldehyde 3-phosphate. D-Glyceraldehyde 3-phosphate <=> Glycerone phosphate (R01015, EC 5.3.1.1). Catalysed by triosephosphate isomerase (TIM): FLK61_37020.
Step 6: D-Glyceraldehyde 3-phosphate <=> 3-Phospho-D-glyceroyl phosphate. D-Glyceraldehyde 3-phosphate + Orthophosphate + NAD+ <=> 3-Phospho-D-glyceroyl phosphate + NADH + H+ (R01061, EC 1.2.1.12, 1.2.1.59). Catalysed by glyceraldehyde 3-phosphate dehydrogenase (phosphorylating): gap (FLK61_37030); glyceraldehyde-3-phosphate dehydrogenase (NAD(P)+) (phosphorylating): FLK61_35770. Alternatively: D-Glyceraldehyde 3-phosphate + Orthophosphate + NADP+ <=> 3-Phospho-D-glyceroyl phosphate + NADPH + H+ (R01063, EC 1.2.1.59). Catalysed by glyceraldehyde-3-phosphate dehydrogenase (NAD(P)+) (phosphorylating): FLK61_35770.
Step 7: 3-Phospho-D-glyceroyl phosphate <=> 3-Phospho-D-glycerate. ATP + 3-Phospho-D-glycerate <=> ADP + 3-Phospho-D-glyceroyl phosphate (R01512, EC 2.7.2.3). Catalysed by phosphoglycerate kinase: FLK61_37025.
Step 8: 3-Phospho-D-glycerate <=> 2-Phospho-D-glycerate. 2-Phospho-D-glycerate <=> 3-Phospho-D-glycerate (R01518, EC 5.4.2.11, 5.4.2.12). Catalysed by 2,3-bisphosphoglycerate-dependent phosphoglycerate mutase: FLK61_23230; 2,3-bisphosphoglycerate-independent phosphoglycerate mutase: FLK61_37015.
Step 9: 2-Phospho-D-glycerate <=> Phosphoenolpyruvate. 2-Phospho-D-glycerate <=> Phosphoenolpyruvate + H2O (R00658, EC 4.2.1.11). Catalysed by enolase 1/2/3: eno (FLK61_37010).
Step 10: Phosphoenolpyruvate => Pyruvate. ATP + Pyruvate <=> ADP + Phosphoenolpyruvate (R00200, EC 2.7.1.40). Catalysed by pyruvate kinase: pyk (FLK61_35835).

[Citrate cycle (TCA cycle, Krebs cycle) (module M00009, complete in this genome)]
Step 1: Acetyl-CoA + Oxaloacetate <=> Citrate. Citrate + CoA <=> Acetyl-CoA + H2O + Oxaloacetate (R00351, EC 2.3.3.5). Catalysed by 2-methylcitrate synthase: citZ (FLK61_35820).
Step 2: Citrate => Isocitrate. Citrate <=> cis-Aconitate + H2O (R01325, EC 4.2.1.3). Catalysed by aconitate hydratase A / 2-methylisocitrate dehydratase: acnA (FLK61_32020). Then: Isocitrate <=> cis-Aconitate + H2O (R01900, EC 4.2.1.3). Catalysed by aconitate hydratase A / 2-methylisocitrate dehydratase: acnA. Alternatively: Citrate <=> Isocitrate (R01324, EC 4.2.1.3). Catalysed by aconitate hydratase A / 2-methylisocitrate dehydratase: acnA.
Step 3: Isocitrate => 2-Oxoglutarate. Isocitrate + NADP+ <=> Oxalosuccinate + NADPH + H+ (R01899, EC 1.1.1.42). Catalysed by isocitrate dehydrogenase: icd (FLK61_35815). Then: Oxalosuccinate <=> 2-Oxoglutarate + CO2 (R00268, EC 1.1.1.42). Catalysed by isocitrate dehydrogenase: icd. Alternatively: Isocitrate + NADP+ <=> 2-Oxoglutarate + CO2 + NADPH + H+ (R00267, EC 1.1.1.42). Catalysed by isocitrate dehydrogenase: icd.
Step 4: 2-Oxoglutarate + Enzyme N6-(lipoyl)lysine => [Dihydrolipoyllysine-residue succinyltransferase] S-succinyldihydrolipoyllysine. 2-Oxoglutarate + Thiamin diphosphate <=> 3-Carboxy-1-hydroxypropyl-ThPP + CO2 (R00621, EC 1.2.4.2). Catalysed by 2-oxoglutarate dehydrogenase E1 component: FLK61_31140. Then: 3-Carboxy-1-hydroxypropyl-ThPP + Enzyme N6-(lipoyl)lysine <=> [Dihydrolipoyllysine-residue succinyltransferase] S-succinyldihydrolipoyllysine + Thiamin diphosphate (R03316, EC 1.2.4.2). Catalysed by 2-oxoglutarate dehydrogenase E1 component: FLK61_31140. Alternatively: 2-Oxoglutarate + Enzyme N6-(lipoyl)lysine <=> [Dihydrolipoyllysine-residue succinyltransferase] S-succinyldihydrolipoyllysine + CO2 (R01700, EC 1.2.4.2). Catalysed by 2-oxoglutarate dehydrogenase E1 component: FLK61_31140.
Step 5: [Dihydrolipoyllysine-residue succinyltransferase] S-succinyldihydrolipoyllysine => Succinyl-CoA + Enzyme N6-(dihydrolipoyl)lysine. Succinyl-CoA + Enzyme N6-(dihydrolipoyl)lysine <=> CoA + [Dihydrolipoyllysine-residue succinyltransferase] S-succinyldihydrolipoyllysine (R02570, EC 2.3.1.61). Catalysed by 2-oxoglutarate dehydrogenase E2 component (dihydrolipoamide succinyltransferase): odhB (FLK61_31145).
Step 6: Enzyme N6-(dihydrolipoyl)lysine => Enzyme N6-(lipoyl)lysine. Enzyme N6-(dihydrolipoyl)lysine + NAD+ <=> Enzyme N6-(lipoyl)lysine + NADH + H+ (R07618, EC 1.8.1.4). Catalysed by dihydrolipoyl dehydrogenase: lpdA (FLK61_30115), lpdA (FLK61_33335), lpdA (FLK61_38170).
Step 7: Succinyl-CoA <=> Succinate. ATP + Succinate + CoA <=> ADP + Orthophosphate + Succinyl-CoA (R00405, EC 6.2.1.5). Catalysed by succinyl-CoA synthetase alpha subunit: sucD (FLK61_32640); succinyl-CoA synthetase beta subunit: sucC (FLK61_32645).
Step 8: Succinate <=> Fumarate. Quinone + Succinate <=> Hydroquinone + Fumarate (R02164, EC 1.3.5.1). Catalysed by succinate dehydrogenase flavoprotein subunit: sdhA (FLK61_35535); succinate dehydrogenase iron-sulfur subunit: sdhB (FLK61_35530); succinate dehydrogenase cytochrome b subunit: FLK61_35540.
Step 9: Fumarate <=> (S)-Malate. (S)-Malate <=> Fumarate + H2O (R01082, EC 4.2.1.2). Catalysed by fumarate hydratase, class II: fumC (FLK61_31105).
Step 10: (S)-Malate => Oxaloacetate. (S)-Malate + NAD+ <=> Oxaloacetate + NADH + H+ (R00342, EC 1.1.1.37). Catalysed by malate dehydrogenase: mdh (FLK61_35810). Alternatively: (S)-Malate + Quinone <=> Oxaloacetate + Hydroquinone (R00361, EC 1.1.5.4). Catalysed by malate dehydrogenase (quinone): mqo (FLK61_41080).

[Pentose phosphate pathway, non-oxidative phase, fructose-6P => ribose-5P (module M00007, complete in this genome)]
Step 1: D-Fructose 6-phosphate + D-Glyceraldehyde 3-phosphate <=> D-Erythrose 4-phosphate + D-Xylulose 5-phosphate (R01067, EC 2.2.1.1). Catalysed by transketolase: tkt (FLK61_32100).
Step 2: D-Erythrose 4-phosphate + D-Fructose 6-phosphate <=> Sedoheptulose 7-phosphate + D-Glyceraldehyde 3-phosphate. Sedoheptulose 7-phosphate + D-Glyceraldehyde 3-phosphate <=> D-Erythrose 4-phosphate + D-Fructose 6-phosphate (R08575, EC 2.2.1.2). Catalysed by transaldolase: fsa (FLK61_39925).
Step 3: Sedoheptulose 7-phosphate + D-Glyceraldehyde 3-phosphate <=> D-Ribose 5-phosphate + D-Xylulose 5-phosphate (R01641, EC 2.2.1.1). Catalysed by transketolase: tkt.
Step 4: D-Xylulose 5-phosphate <=> D-Ribulose 5-phosphate. D-Ribulose 5-phosphate <=> D-Xylulose 5-phosphate (R01529, EC 5.1.3.1). Catalysed by ribulose-phosphate 3-epimerase: FLK61_32825, FLK61_38805.
Step 5: D-Ribulose 5-phosphate <=> D-Ribose 5-phosphate. D-Ribose 5-phosphate <=> D-Ribulose 5-phosphate (R01056, EC 5.3.1.6). Catalysed by ribose 5-phosphate isomerase B: rpiB (FLK61_39810).

[Glycine cleavage system (module M00621, complete in this genome)]
Step 1: Glycine + Lipoylprotein <=> [Protein]-S8-aminomethyldihydrolipoyllysine + CO2 (R03425, EC 1.4.4.2). Catalysed by glycine cleavage system P protein (glycine dehydrogenase) subunit 1: gcvPA (FLK61_29900); glycine cleavage system P protein (glycine dehydrogenase) subunit 2: gcvPB (FLK61_29905).
Step 2: [Protein]-S8-aminomethyldihydrolipoyllysine + Tetrahydrofolate <=> Dihydrolipoylprotein + 5,10-Methylenetetrahydrofolate + Ammonia (R04125, EC 2.1.2.10). Catalysed by glycine cleavage system T protein (aminomethyltransferase): gcvT (FLK61_29895).
Step 3: Dihydrolipoylprotein => Lipoylprotein. Dihydrolipoylprotein + NAD+ <=> Lipoylprotein + NADH + H+ (R03815, EC 1.8.1.4). Catalysed by dihydrolipoyl dehydrogenase: lpdA.
Step 4: From the substrate of step 2: Glycine + Tetrahydrofolate => Ammonia + 5,10-Methylenetetrahydrofolate. Glycine + Tetrahydrofolate + NAD+ <=> 5,10-Methylenetetrahydrofolate + Ammonia + CO2 + NADH + H+ (R01221, EC 1.4.1.27). Catalysed by glycine cleavage system P protein (glycine dehydrogenase) subunit 1: gcvPA; glycine cleavage system P protein (glycine dehydrogenase) subunit 2: gcvPB; dihydrolipoyl dehydrogenase: lpdA; glycine cleavage system T protein (aminomethyltransferase): gcvT; glycine cleavage system H protein: gcvH (FLK61_36865).

[Serine biosynthesis, glycerate-3P => serine (module M00020, complete in this genome)]
Step 1: 3-Phospho-D-glycerate => 3-Phosphonooxypyruvate. 3-Phospho-D-glycerate + NAD+ <=> 3-Phosphonooxypyruvate + NADH + H+ (R01513, EC 1.1.1.95). Catalysed by D-3-phosphoglycerate dehydrogenase / 2-oxoglutarate reductase: FLK61_30540.
Step 2: 3-Phosphonooxypyruvate => O-Phospho-L-serine. O-Phospho-L-serine + 2-Oxoglutarate <=> 3-Phosphonooxypyruvate + L-Glutamate (R04173, EC 2.6.1.52). Catalysed by phosphoserine aminotransferase: serC (FLK61_28855).
Step 3: O-Phospho-L-serine => L-Serine. O-Phospho-L-serine + H2O <=> L-Serine + Orthophosphate (R00582, EC 3.1.3.3). Catalysed by phosphoserine phosphatase: FLK61_36375.

[Cysteine biosynthesis, serine => cysteine (module M00021, complete in this genome)]
Step 1: L-Serine => O-Acetyl-L-serine. L-Serine + Acetyl-CoA <=> O-Acetyl-L-serine + CoA (R00586, EC 2.3.1.30). Catalysed by serine O-acetyltransferase: cysE (FLK61_23030).
Step 2: O-Acetyl-L-serine + Hydrogen sulfide => L-Cysteine. O-Acetyl-L-serine + Hydrogen sulfide <=> L-Cysteine + Acetate (R00897, EC 2.5.1.47). Catalysed by cysteine synthase: cysK (FLK61_22910), cysK (FLK61_36225).

[Phosphate acetyltransferase-acetate kinase pathway, acetyl-CoA => acetate (module M00579, complete in this genome)]
Step 1: Acetyl-CoA <=> Acetyl phosphate. Acetyl-CoA + Orthophosphate <=> CoA + Acetyl phosphate (R00230, EC 2.3.1.8). Catalysed by phosphate acetyltransferase: pta (FLK61_40255).
Step 2: Acetyl phosphate <=> Acetate. ATP + Acetate <=> ADP + Acetyl phosphate (R00315, EC 2.7.2.1). Catalysed by acetate kinase: FLK61_35935.

[Reductive pentose phosphate cycle (Calvin cycle) (module M00165, partly present)]
Step 1: CO2 + D-Ribulose 1,5-bisphosphate => 3-Phospho-D-glycerate. Reaction R00024. No gene is listed for this step.
Step 2: 3-Phospho-D-glycerate <=> 3-Phospho-D-glyceroyl phosphate. Reaction R01512 (FLK61_37025), as in step 7 of module M00001.
Step 3: 3-Phospho-D-glyceroyl phosphate <=> D-Glyceraldehyde 3-phosphate. Reaction R01061 (gap, FLK61_35770), as in step 6 of module M00001. Alternatively: Reaction R01063 (FLK61_35770), as in step 6 of module M00001.
Step 4: D-Glyceraldehyde 3-phosphate <=> Glycerone phosphate. Reaction R01015 (FLK61_37020), as in step 5 of module M00001.
Step 5: D-Glyceraldehyde 3-phosphate + Glycerone phosphate <=> D-Fructose 1,6-bisphosphate. Reaction R01068 (fba), as in step 4 of module M00001.
Step 6: D-Fructose 1,6-bisphosphate => D-Fructose 6-phosphate. D-Fructose 1,6-bisphosphate + H2O <=> D-Fructose 6-phosphate + Orthophosphate (R00762, EC 3.1.3.11). Catalysed by fructose-1,6-bisphosphatase II: glpX (FLK61_36725), glpX (FLK61_39915).
Step 7: D-Fructose 6-phosphate + D-Glyceraldehyde 3-phosphate <=> D-Erythrose 4-phosphate + D-Xylulose 5-phosphate. Reaction R01067 (tkt), as in step 1 of module M00007.
Step 8: D-Erythrose 4-phosphate + Glycerone phosphate => Sedoheptulose 1,7-bisphosphate. Sedoheptulose 1,7-bisphosphate <=> Glycerone phosphate + D-Erythrose 4-phosphate (R01829, EC 4.1.2.13). Catalysed by fructose-bisphosphate aldolase, class II: fba.
Step 9: From the product of step 7: D-Erythrose 4-phosphate + D-Fructose 6-phosphate <=> Sedoheptulose 7-phosphate + D-Glyceraldehyde 3-phosphate. Reaction R08575 (fsa), as in step 2 of module M00007.
Step 10: From the product of step 8: Sedoheptulose 1,7-bisphosphate => Sedoheptulose 7-phosphate. Reaction R01845. No gene is listed for this step.
Step 11: Sedoheptulose 7-phosphate + D-Glyceraldehyde 3-phosphate <=> D-Ribose 5-phosphate + D-Xylulose 5-phosphate. Reaction R01641 (tkt), as in step 3 of module M00007.
Step 12: D-Ribose 5-phosphate <=> D-Ribulose 5-phosphate. Reaction R01056 (rpiB), as in step 5 of module M00007.
Step 13: From the product of step 11: D-Xylulose 5-phosphate <=> D-Ribulose 5-phosphate. Reaction R01529 (FLK61_32825, FLK61_38805), as in step 4 of module M00007.
Step 14: D-Ribulose 5-phosphate => D-Ribulose 1,5-bisphosphate. Reaction R01523. No gene is listed for this step.

[Pentose phosphate pathway (Pentose phosphate cycle) (module M00004, partly present)]
Step 1: beta-D-Glucose 6-phosphate => D-Glucono-1,5-lactone 6-phosphate. Reaction R02736 or R10907. No gene is listed for this step.
Step 2: D-Glucono-1,5-lactone 6-phosphate => 6-Phospho-D-gluconate. Reaction R02035. No gene is listed for this step.
Step 3: 6-Phospho-D-gluconate => D-Ribulose 5-phosphate. 6-Phospho-D-gluconate + NADP+ <=> D-Ribulose 5-phosphate + CO2 + NADPH + H+ (R01528, EC 1.1.1.44). Catalysed by 6-phosphogluconate dehydrogenase: gnd (FLK61_39610). Alternatively: 6-Phospho-D-gluconate + NAD+ <=> D-Ribulose 5-phosphate + CO2 + NADH + H+ (R10221, EC 1.1.1.343). Catalysed by 6-phosphogluconate dehydrogenase: gnd.
Step 4: D-Ribulose 5-phosphate <=> D-Xylulose 5-phosphate. Reaction R01529 (FLK61_32825, FLK61_38805), as in step 4 of module M00007.
Step 5: From the product of step 3: D-Ribulose 5-phosphate <=> D-Ribose 5-phosphate. Reaction R01056 (rpiB), as in step 5 of module M00007.
Step 6: D-Ribose 5-phosphate + D-Xylulose 5-phosphate <=> Sedoheptulose 7-phosphate + D-Glyceraldehyde 3-phosphate. Reaction R01641 (tkt), as in step 3 of module M00007.
Step 7: Sedoheptulose 7-phosphate + D-Glyceraldehyde 3-phosphate <=> D-Erythrose 4-phosphate + D-Fructose 6-phosphate. Reaction R08575 (fsa), as in step 2 of module M00007.
Step 8: D-Erythrose 4-phosphate + D-Xylulose 5-phosphate <=> D-Fructose 6-phosphate + D-Glyceraldehyde 3-phosphate. Reaction R01067 (tkt), as in step 1 of module M00007.
Step 9: D-Fructose 6-phosphate <=> alpha-D-Glucose 6-phosphate. Reaction R13199 (FLK61_36515), as in step 2 of module M00001.
Step 10: alpha-D-Glucose 6-phosphate <=> beta-D-Glucose 6-phosphate (R02739, EC 5.3.1.9). Catalysed by glucose-6-phosphate isomerase: FLK61_36515.

[Semi-phosphorylative Entner-Doudoroff pathway, gluconate => glycerate-3P (module M00308, partly present)]
Step 1: D-Gluconic acid => 2-Dehydro-3-deoxy-D-gluconate. Reaction R01538. No gene is listed for this step.
Step 2: 2-Dehydro-3-deoxy-D-gluconate => 2-Dehydro-3-deoxy-6-phospho-D-gluconate. ATP + 2-Dehydro-3-deoxy-D-gluconate <=> ADP + 2-Dehydro-3-deoxy-6-phospho-D-gluconate (R01541, EC 2.7.1.45). Catalysed by 2-dehydro-3-deoxygluconokinase: FLK61_23310, FLK61_38395.
Step 3: 2-Dehydro-3-deoxy-6-phospho-D-gluconate <=> D-Glyceraldehyde 3-phosphate + Pyruvate (R05605, EC 4.1.2.14). Catalysed by 2-dehydro-3-deoxyphosphogluconate aldolase / (4S)-4-hydroxy-2-oxoglutarate aldolase: FLK61_23305, FLK61_38400.
Step 4: D-Glyceraldehyde 3-phosphate <=> 3-Phospho-D-glyceroyl phosphate. Reaction R01061 (gap, FLK61_35770), as in step 6 of module M00001. Alternatively: Reaction R01063 (FLK61_35770), as in step 6 of module M00001.
Step 5: 3-Phospho-D-glyceroyl phosphate <=> 3-Phospho-D-glycerate. Reaction R01512 (FLK61_37025), as in step 7 of module M00001.

[C4-dicarboxylic acid cycle, NADP - malic enzyme type (module M00172, partly present)]
Step 1: Phosphoenolpyruvate => Oxaloacetate. Orthophosphate + Oxaloacetate <=> H2O + Phosphoenolpyruvate + CO2 (R00345, EC 4.1.1.31). Catalysed by phosphoenolpyruvate carboxylase: ppc (FLK61_38040).
Step 2: Oxaloacetate <=> (S)-Malate. Reaction R00343. No gene is listed for this step.
Step 3: (S)-Malate <=> Pyruvate + CO2. Reaction R00216. No gene is listed for this step.
Step 4: Pyruvate => Phosphoenolpyruvate. ATP + Pyruvate + Orthophosphate <=> AMP + Phosphoenolpyruvate + Diphosphate (R00206, EC 2.7.9.1). Catalysed by pyruvate, orthophosphate dikinase: FLK61_38250.

[Further reactions]
* Acetyl-CoA => Malonyl-CoA. ATP + Acetyl-CoA + HCO3- <=> ADP + Orthophosphate + Malonyl-CoA (R00742, EC 6.4.1.2). Catalysed by acetyl-CoA carboxylase, biotin carboxylase subunit: FLK61_28710, accC (FLK61_30020); acetyl-CoA carboxylase carboxyl transferase subunit alpha: accA (FLK61_35845); acetyl-CoA carboxylase carboxyl transferase subunit beta: FLK61_35850; acetyl-CoA carboxylase biotin carboxyl carrier protein: FLK61_28715, accB (FLK61_30015).
* Propanoyl-CoA => (S)-Methylmalonyl-CoA. ATP + Propanoyl-CoA + HCO3- <=> ADP + Orthophosphate + (S)-Methylmalonyl-CoA (R01859, EC 6.4.1.3). Catalysed by propionyl-CoA carboxylase beta subunit: FLK61_30175.
* (R)-Methylmalonyl-CoA <=> Succinyl-CoA (R00833, EC 5.4.99.2). Catalysed by methylmalonyl-CoA mutase, N-terminal domain: FLK61_30165; methylmalonyl-CoA mutase, C-terminal domain: mce (FLK61_30170).
* (S)-3-Hydroxybutanoyl-CoA <=> Acetoacetyl-CoA. (S)-3-Hydroxybutanoyl-CoA + NAD+ <=> Acetoacetyl-CoA + NADH + H+ (R01975, EC 1.1.1.35). Catalysed by 3-hydroxyacyl-CoA dehydrogenase: FLK61_36890.
* Acetoacetyl-CoA <=> Acetyl-CoA. 2 Acetyl-CoA <=> CoA + Acetoacetyl-CoA (R00238, EC 2.3.1.9). Catalysed by acetyl-CoA C-acetyltransferase: FLK61_40000.
* Hydrogen peroxide => Oxygen. 2 Hydrogen peroxide <=> Oxygen + 2 H2O (R00009, EC 1.11.1.6). Catalysed by catalase: FLK61_25615.
* Glycine => L-Serine. 5,10-Methylenetetrahydrofolate + Glycine + H2O <=> Tetrahydrofolate + L-Serine (R00945, EC 2.1.2.1). Catalysed by glycine hydroxymethyltransferase: FLK61_39800.
* (S)-Malate <=> Pyruvate. (S)-Malate + NAD+ <=> Pyruvate + CO2 + NADH + H+ (R00214, EC 1.1.1.38). Catalysed by malate dehydrogenase (oxaloacetate-decarboxylating): FLK61_35860, FLK61_38535.
* Acetate => Acetyl-CoA. ATP + Acetate + CoA <=> AMP + Diphosphate + Acetyl-CoA (R00235, EC 6.2.1.1). Catalysed by acetyl-CoA synthetase: acsA (FLK61_31100), acsA (FLK61_36920).
* Formate + Tetrahydrofolate => 10-Formyltetrahydrofolate. Tetrahydrofolate + Formate + ATP <=> ADP + Orthophosphate + 10-Formyltetrahydrofolate (R00943, EC 6.3.4.3). Catalysed by formate--tetrahydrofolate ligase: FLK61_30570.
* 10-Formyltetrahydrofolate => 5,10-Methenyltetrahydrofolate. 5,10-Methenyltetrahydrofolate + H2O <=> 10-Formyltetrahydrofolate + H+ (R01655, EC 3.5.4.9). Catalysed by methylenetetrahydrofolate dehydrogenase (NADP+) / methenyltetrahydrofolate cyclohydrolase: folD (FLK61_30035).
* 5,10-Methenyltetrahydrofolate => 5,10-Methylenetetrahydrofolate. 5,10-Methylenetetrahydrofolate + NADP+ <=> 5,10-Methenyltetrahydrofolate + NADPH (R01220, EC 1.5.1.5). Catalysed by methylenetetrahydrofolate dehydrogenase (NADP+) / methenyltetrahydrofolate cyclohydrolase: folD.
* Propanoyl-CoA => Propenoyl-CoA. Electron-transferring flavoprotein + Propanoyl-CoA <=> Reduced electron-transferring flavoprotein + Propenoyl-CoA (R04432, EC 1.3.8.1). Catalysed by butyryl-CoA dehydrogenase: FLK61_39985.
* D-arabino-Hex-3-ulose 6-phosphate <=> D-Fructose 6-phosphate (R05339, EC 5.3.1.27). Catalysed by 6-phospho-3-hexuloisomerase: FLK61_38800.
* D-Ribose 5-phosphate <=> 5-Phospho-alpha-D-ribose 1-diphosphate. ATP + D-Ribose 5-phosphate <=> AMP + 5-Phospho-alpha-D-ribose 1-diphosphate (R01049, EC 2.7.6.1). Catalysed by ribose-phosphate pyrophosphokinase: FLK61_22795, FLK61_31205.
* 2-Oxoglutarate <=> L-Glutamate. L-Glutamate + NADP+ + H2O <=> 2-Oxoglutarate + Ammonia + NADPH + H+ (R00248, EC 1.4.1.3). Catalysed by glutamate dehydrogenase (NAD(P)+): FLK61_25255.
* (Z)-But-2-ene-1,2,3-tricarboxylate <=> (2S,3R)-3-Hydroxybutane-1,2,3-tricarboxylate. (2S,3R)-3-Hydroxybutane-1,2,3-tricarboxylate <=> (Z)-But-2-ene-1,2,3-tricarboxylate + H2O (R04425, EC 4.2.1.99). Catalysed by aconitate hydratase A / 2-methylisocitrate dehydratase: acnA.
* Pyruvate => Acetyl-CoA. Pyruvate + CoA + NAD+ <=> Acetyl-CoA + CO2 + NADH + H+ (R00209, EC 1.2.1.104). Catalysed by pyruvate dehydrogenase E1 component subunit alpha: pdhA (FLK61_33350); pyruvate dehydrogenase E1 component subunit beta: FLK61_33345; dihydrolipoyl dehydrogenase: lpdA; pyruvate dehydrogenase E2 component (dihydrolipoyllysine-residue acetyltransferase): FLK61_33340, FLK61_38175.
* Crotonoyl-CoA => Butanoyl-CoA. Butanoyl-CoA + NAD+ <=> Crotonoyl-CoA + NADH + H+ (R01171, EC 1.3.1.44). Catalysed by enoyl-[acyl-carrier protein] reductase / trans-2-enoyl-CoA reductase (NAD+): FLK61_40730.
* Butanoyl-CoA => Crotonoyl-CoA. Butanoyl-CoA + FAD <=> FADH2 + Crotonoyl-CoA (R01175, EC 1.3.8.1). Catalysed by butyryl-CoA dehydrogenase: FLK61_39985.
* (S)-3-Hydroxybutanoyl-CoA <=> Acetoacetyl-CoA. (S)-3-Hydroxybutanoyl-CoA + NADP+ <=> Acetoacetyl-CoA + NADPH + H+ (R01976, EC 1.1.1.157). Catalysed by 3-hydroxybutyryl-CoA dehydrogenase: FLK61_39995.
* D-Glyceraldehyde 3-phosphate => 3-Phospho-D-glycerate. D-Glyceraldehyde 3-phosphate + NADP+ + H2O <=> 3-Phospho-D-glycerate + NADPH + H+ (R01058, EC 1.2.1.9). Catalysed by glyceraldehyde-3-phosphate dehydrogenase (NADP+): FLK61_36550.
* 2-Oxoglutarate => Succinyl-CoA. 2-Oxoglutarate + CoA + NAD+ <=> Succinyl-CoA + CO2 + NADH + H+ (R08549, EC 1.2.1.105). Catalysed by 2-oxoglutarate dehydrogenase E1 component: FLK61_31140; dihydrolipoyl dehydrogenase: lpdA; 2-oxoglutarate dehydrogenase E2 component (dihydrolipoamide succinyltransferase): odhB.
* alpha-D-Glucose 6-phosphate <=> beta-D-Fructose 6-phosphate (R02740, EC 5.3.1.9). Catalysed by glucose-6-phosphate isomerase: FLK61_36515.
* L-Serine => Ammonia + Pyruvate. L-Serine <=> Pyruvate + Ammonia (R00220, EC 4.3.1.17, 4.3.1.19). Catalysed by L-serine dehydratase: sdaAA (FLK61_32780), sdaAB (FLK61_32785); threonine dehydratase: ilvA (FLK61_31675).
* D-Gluconic acid => 6-Phospho-D-gluconate. ATP + D-Gluconic acid <=> ADP + 6-Phospho-D-gluconate (R01737, EC 2.7.1.12). Catalysed by gluconokinase: FLK61_39620.

[Modules complete in this genome]
* Serine biosynthesis, glycerate-3P => serine (M00020)
* Cysteine biosynthesis, serine => cysteine (M00021)
* Citrate cycle, first carbon oxidation, oxaloacetate => 2-oxoglutarate (M00010)
* Citrate cycle, second carbon oxidation, 2-oxoglutarate => oxaloacetate (M00011)
* Glycolysis, core module involving three-carbon compounds (M00002)
* PRPP biosynthesis, ribose-5P => PRPP (M00005)
* Glycolysis (Embden-Meyerhof pathway), glucose => pyruvate (M00001)
* Pentose phosphate pathway, non-oxidative phase, fructose-6P => ribose-5P (M00007)
* Citrate cycle (TCA cycle, Krebs cycle) (M00009)
* Glycine cleavage system (M00621)
* Phosphate acetyltransferase-acetate kinase pathway, acetyl-CoA => acetate (M00579)
* CAM (Crassulacean acid metabolism), dark (M00168)
* Pyruvate oxidation, pyruvate => acetyl-CoA (M00307)
